AGORA2 Capnocytophaga sp oral taxon 338 str F0234: genome-scale metabolic model of Capnocytophaga sp oral taxon 338 str F0234 (version 2.01)
AGORA2 reconstructs the metabolism of human-associated microbes: drafts from KBase/ModelSEED refined with the DEMETER pipeline (Heinken et al. 2023, PMID 36658342).

The model has 1012 reactions, 1004 metabolites and 408 genes. Metabolites by compartment: cytosol 836, extracellular space 84, periplasm 84.

Subsystems (reactions, genes):
- Transport, periplasmatic: 171, 0
- Glycerophospholipid metabolism: 155, 13
- Fatty acid synthesis: 101, 16
- Exchange/demand reaction: 93, 97
- Nucleotide interconversion: 45, 22
- Lipopolysaccharide biosynthesis: 30, 11
- Cell wall biosynthesis: 26, 13
- Folate metabolism: 20, 12
- Valine, leucine, and isoleucine metabolism: 19, 8
- Citric acid cycle: 18, 11
- Methionine and cysteine metabolism: 18, 13
- Glycolysis/gluconeogenesis: 18, 17
- Peptide metabolism: 18, 2
- Ubiquinone and other terpenoid-quinone biosynthesis: 18, 4
- Glycine, serine, alanine, and threonine metabolism: 13, 16
- Pyruvate metabolism: 12, 11
- Pyrimidine synthesis: 12, 14
- NAD metabolism: 12, 10
- Purine synthesis: 11, 10
- Vitamin B2 metabolism: 11, 9
- Pentose phosphate pathway: 11, 10
- CoA synthesis: 10, 7
- Vitamin B6 metabolism: 9, 6
- Reactions with no subsystem: 9, 4
- Terpenoid backbone biosynthesis: 9, 1
- Pyrimidine catabolism: 9, 6
- Purine catabolism: 7, 6
- Vitamin B12 metabolism: 7, 2
- Aminosugar metabolism: 7, 7
- Drug metabolism: 7, 3
- Phenylalanine metabolism: 7, 7
- Heme synthesis: 6, 5
- Arginine and proline metabolism: 5, 4
- Glutathione metabolism: 5, 4
- Alanine and aspartate metabolism: 5, 5
- Biotin metabolism: 5, 6
- Tryptophan metabolism: 5, 2
- Starch and sucrose metabolism: 5, 4
- Lysine metabolism: 4, 3
- Cholesterol metabolism: 4, 2
- Fructose and mannose metabolism: 4, 4
- Glutamate metabolism: 4, 4
- Propanoate metabolism: 3, 5
- Fatty acid oxidation: 3, 8
- Tetrahydrobiopterin metabolism: 3, 2
- Others: 3, 3
- Squalene and cholesterol synthesis: 3, 3
- Sulfur metabolism: 3, 5
- Thiamine metabolism: 3, 2
- Butanoate metabolism: 2, 2
- Nucleotide salvage pathway: 2, 3
- Nucleotide sugar metabolism: 2, 3
- Urea cycle: 2, 1
- Galactose metabolism: 2, 2
- Nitrogen metabolism: 2, 2
- ROS detoxification: 2, 4
- Unassigned: 2, 1
- Aminobenzoate degradation: 1, 1
- Pentose and glucuronate interconversions: 1, 1
- Beta-alanine metabolism: 1, 1
- tRNA Charging: 1, 1
- Miscellaneous: 1, 0
- Histidine metabolism: 1, 1
- Biosynthesis of siderophore group nonribosomal peptides: 1, 1
- Oxidative phosphorylation: 1, 1
- Plant polysaccharide degradation: 1, 1
- Tyrosine metabolism: 1, 1